C5-Branched dibasic acid metabolism in Acinetobacter baumannii (strain 1656-2)
Subsystem of Path2Models BMID000000141895, a genome-scale metabolic model of Acinetobacter baumannii (strain 1656-2). It holds 5 reactions and 8 genes.
The model assigns no subsystems; reactions are grouped by the KEGG pathway of their KEGG reaction, so a group may be only a fragment of its pathway. Arrows are two-way because the pipeline did not curate directions.

- H2O + citraconate(2-) ⇌ D-erythro-3-methylmalate(2-) in the intracellular. R03898 (EC 4.2.1.35), encoded by ABK1_0457 or ABK1_0458. KEGG R03898.
- NADH(2-) + CO(2) + 2-oxobutanoate ⇌ D-erythro-3-methylmalate(2-) + NAD(+) in the intracellular. (2R,3S)-3-methylmalate:NAD+ oxidoreductase (EC 1.1.1.85, 1.1.1.n5), encoded by ABK1_0460. KEGG R00994.
- H2O + citraconate(2-) ⇌ D-citramalate(2-) in the intracellular. (R)-2-Methylmalate hydro-lyase (EC 4.2.1.35), encoded by ABK1_0457 or ABK1_0458. KEGG R03896.
- H(+) + 2 pyruvate ⇌ CO(2) + 2-acetyllactate in the intracellular. pyruvate:pyruvate acetaldehydetransferase (decarboxylating) (EC 2.2.1.6, 4.1.3.18), encoded by ABK1_0585 or ABK1_0586 or ABK1_0943. KEGG R00006, R00226.
- CoA + itaconate(2-) + ATP ⇌ itaconyl-CoA(5-) + ADP + phosphate in the intracellular. Itaconate:CoA ligase (ADP-forming) (EC 6.2.1.5), encoded by ABK1_3005 or ABK1_3006. KEGG R02404.